Starch and sucrose metabolism in Saccharomyces cerevisiae S288C
Subsystem of Model Exported from COBRA Toolbox (hongzhonglu/yeast_GEM_multi_omics_analysis), a genome-scale metabolic model of Saccharomyces cerevisiae S288C. It holds 7 reactions and 19 genes.

1. 1,3-beta-glucan synthase (r_0005)
   UDP-D-glucose -> (1->3)-beta-D-glucan + H+ + UDP  (cytoplasm)
   Genes: (RHO1 [YPR165W] and FKS1 [YLR342W]) or (RHO1 [YPR165W] and GSC2 [YGR032W]) or (RHO1 [YPR165W] and FKS3 [YMR306W])
   Note: MetaNetX ID curated (PR #220)

2. 1,6-beta-glucan synthase (r_0006)
   UDP-D-glucose -> (1->6)-beta-D-glucan + H+ + UDP  (cytoplasm)
   Genes: SKN1 [YGR143W] or KRE6 [YPR159W]

3. alpha,alpha-trehalose-phosphate synthase (UDP-forming) (r_0195)
   D-glucose 6-phosphate + UDP-D-glucose -> alpha,alpha-trehalose 6-phosphate + H+ + UDP  (cytoplasm)
   Genes: (TPS1 [YBR126C] and TPS2 [YDR074W] and TSL1 [YML100W]) or (TPS1 [YBR126C] and TPS2 [YDR074W] and TPS3 [YMR261C])
   Note: MetaNetX ID curated (PR #220)

4. trehalose-phosphatase (r_1051)
   alpha,alpha-trehalose 6-phosphate + H2O -> phosphate + trehalose  (cytoplasm)
   Genes: (TPS1 [YBR126C] and TPS2 [YDR074W] and TSL1 [YML100W]) or (TPS1 [YBR126C] and TPS2 [YDR074W] and TPS3 [YMR261C])

5. exo-1,3-beta-glucan glucohydrase (r_0370)
   (1->3)-beta-D-glucan + H2O -> D-glucose  (cytoplasm)
   Genes: EXG2 [YDR261C] or BGL2 [YGR282C] or EXG1 [YLR300W] or DSE4 [YNR067C] or SPR1 [YOR190W]

6. glycogen (starch) synthase (r_0510)
   UDP-D-glucose -> glycogen + H+ + UDP  (cytoplasm)
   Genes: (GSY1 [YFR015C] and GLG2 [YJL137C]) or (GSY1 [YFR015C] and GLG1 [YKR058W]) or (GLG2 [YJL137C] and GSY2 [YLR258W]) or (GLG1 [YKR058W] and GSY2 [YLR258W])
   Note: MetaNetX ID curated (PR #220) | model.S(610,399) curated (PR #222)

7. alpha-glucosidase (r_4378)
   H2O + 6-O-alpha-D-glucopyranosyl-D-fructofuranose -> D-fructose + D-glucose  (cytoplasm)